De Novo Triacylglycerol Biosynthesis TG(22:0/i-24:0/13:0) (SMP0036800, PW037702)

Organism: Homo sapiens
Category: Metabolic

Summary:
A triglyceride (TG, triacylglycerol, TAG, or triacylglyceride) is an ester derived from glycerol and three fatty acids. Triglycerides are the main constituents of body fat in humans and other animals, as well as vegetable fat. They are also present in the blood to enable the bidirectional transference of adipose fat and blood glucose from the liver, and are a major component of human skin oils. (Wikipedia) De novo biosynthesis of triglycerides is also known as the phosphatidic acid pathway, and it is mainly associated with the liver and adipose tissue. All membrane-localized enzymes are coloured dark green in the image. First, dihydroxyacetone phosphate (or glycerone phosphate) from glycolysis is used by the cytosolic enzyme glycerol-3-phosphate dehydrogenase [NAD(+)] to synthesize sn-glycerol 3-phosphate. Second, the mitochondrial outer membrane enzyme glycerol-3-phosphate acyltransferase esterifies an acyl-group to the sn-1 position of sn-glycerol 3-phosphate to form 1-acyl-sn-glycerol 3-phosphate (lysophosphatidic acid or LPA). The next three steps are localized to the endoplasmic reticulum membrane. The enzyme 1-acyl-sn-glycerol-3-phosphate acyltransferase converts LPA into phosphatidic acid (1,2-diacyl-sn-glycerol 3-phosphate) by esterifying an acyl-group to the sn-2 position of the glycerol backbone. Next, magnesium-dependent phosphatidate phosphatase catalyzes the conversion of phosphatidic acid into diacylglycerol. Last, the enzyme diacylglycerol O-acyltransferase synthesizes triacylglycerol from diacylglycerol and a fatty acyl-CoA.

Reactions and transport:
1. NADH + Dihydroxyacetone phosphate + Hydrogen Ion => NAD + Glycerol 3-phosphate; catalyst: Glycerol-3-phosphate dehydrogenase [NAD(+)], cytoplasmic (GPD1)
2. Docosanoyl-CoA + Glycerol 3-phosphate => Coenzyme A + LPA(22:0/0:0); catalyst: Glycerol-3-phosphate acyltransferase 1, mitochondrial (GPAM)
3. Isotetracosanoyl-CoA + LPA(22:0/0:0) => Coenzyme A + PA(22:0/i-24:0); catalyst: 1-acyl-sn-glycerol-3-phosphate acyltransferase alpha (AGPAT1)
4. Water + PA(22:0/i-24:0) => DG(22:0/i-24:0/0:0) + Phosphate; catalyst: Phosphatidate phosphatase LPIN1 (LPIN1)
5. DG(22:0/i-24:0/0:0) + Tridecanoyl-CoA => Coenzyme A + TG(22:0/i-24:0/13:0); catalyst: Diacylglycerol O-acyltransferase 1 (DGAT1)

Linked pathways:
Glycolysis via Dihydroxyacetone phosphate

Proteins:
Glycerol-3-phosphate acyltransferase 1, mitochondrial (GPAM, Q9HCL2); Glycerol-3-phosphate dehydrogenase [NAD(+)], cytoplasmic (GPD1, P21695); 1-acyl-sn-glycerol-3-phosphate acyltransferase alpha (AGPAT1, Q99943); Diacylglycerol O-acyltransferase 1 (DGAT1, O75907); Phosphatidate phosphatase LPIN1 (LPIN1, Q14693)

Metabolites:
Coenzyme A; DG(22:0/i-24:0/0:0); Dihydroxyacetone phosphate; Docosanoyl-CoA; Glycerol 3-phosphate; Hydrogen Ion; Isotetracosanoyl-CoA; LPA(22:0/0:0); NAD; NADH; PA(22:0/i-24:0); Phosphate; TG(22:0/i-24:0/13:0); Tridecanoyl-CoA; Water

References:
PMID 18238778, PMID 21873652, PMID 16214399, PMID 8944226, PMID 24549054, PMID 7772607, PMID 14702039, PMID 17974005